Model Exported from COBRA Toolbox (emilpaulitz/PCM), a genome-scale metabolic model of Arabidopsis thaliana: subsystems with one or two reactions (part 1 of 2)

MetaCyc:Inorganic Nitrogen Assimilation
1. L-glutamate:ferredoxin oxidoreductase (transaminating) (R00021), EC 1.4.7.1
   alpha-Ketoglutarate, 2-Oxoglutarate + Glutamine + 2 H+, proton + 2 Reduced ferredoxin → 2 Glutamate + 2 Oxidized ferredoxin  (chloroplast)
   Genes: AXG93_1200s1710 or AXG93_3217s1470
2. Gln synthetase (GlnS_h), EC 6.3.1.2
   Adenosine 5-triphosphate + Ammonia + Glutamate → Adenosine 5-diphosphate + Orthophosphate + Glutamine + H+, proton  (chloroplast)
   Genes: AXG93_1847s1230 or AXG93_2899s1310 or lcl_LVLJ01002657.1_prot_OAE24285.1_153 or lcl_LVLJ01002841.1_prot_OAE23439.1_17912

MetaCyc:L-glutamate biosynthesis V
1. L-glutamate:ferredoxin oxidoreductase (transaminating) (R00021), EC 1.4.7.1
   alpha-Ketoglutarate, 2-Oxoglutarate + Glutamine + 2 H+, proton + 2 Reduced ferredoxin → 2 Glutamate + 2 Oxidized ferredoxin  (chloroplast)
   Genes: AXG93_1200s1710 or AXG93_3217s1470

MetaCyc:ammonia assimilation cycle II
1. L-glutamate:ferredoxin oxidoreductase (transaminating) (R00021), EC 1.4.7.1
   alpha-Ketoglutarate, 2-Oxoglutarate + Glutamine + 2 H+, proton + 2 Reduced ferredoxin → 2 Glutamate + 2 Oxidized ferredoxin  (chloroplast)
   Genes: AXG93_1200s1710 or AXG93_3217s1470
2. Gln synthetase (GlnS_h), EC 6.3.1.2
   Adenosine 5-triphosphate + Ammonia + Glutamate → Adenosine 5-diphosphate + Orthophosphate + Glutamine + H+, proton  (chloroplast)
   Genes: AXG93_1847s1230 or AXG93_2899s1310 or lcl_LVLJ01002657.1_prot_OAE24285.1_153 or lcl_LVLJ01002841.1_prot_OAE23439.1_17912

MetaCyc:glutamate-glutamine shuttle
1. L-glutamate:ferredoxin oxidoreductase (transaminating) (R00021), EC 1.4.7.1
   alpha-Ketoglutarate, 2-Oxoglutarate + Glutamine + 2 H+, proton + 2 Reduced ferredoxin → 2 Glutamate + 2 Oxidized ferredoxin  (chloroplast)
   Genes: AXG93_1200s1710 or AXG93_3217s1470
2. Gln synthetase (GlnS_h), EC 6.3.1.2
   Adenosine 5-triphosphate + Ammonia + Glutamate → Adenosine 5-diphosphate + Orthophosphate + Glutamine + H+, proton  (chloroplast)
   Genes: AXG93_1847s1230 or AXG93_2899s1310 or lcl_LVLJ01002657.1_prot_OAE24285.1_153 or lcl_LVLJ01002841.1_prot_OAE23439.1_17912

MetaCyc:glutathione-peroxide redox reactions
1. glutathione:NADP+ oxidoreductase (R00115), EC 1.8.1.7
   NADPH + H+, proton + Glutathione disulfide → NADP+ + 2 Glutathione  (chloroplast)
   Genes: AXG93_3818s1160
2. glutathione:hydrogen-peroxide oxidoreductase (R00274), EC 1.11.1.9
   Hydrogen peroxide + 2 Glutathione → 2 H2O, water + Glutathione disulfide  (chloroplast)
   Genes: GPX7 [At4g31870]
   Note: Imported from aragem model, gpr from Uniprot

MetaCyc:ethanol degradation II
1. acetaldehyde:NAD+ oxidoreductase (R00710), EC 1.2.1.3, 1.2.1.5
   H2O, water + NAD+ + Acetaldehyde → NADH + Acetate + 2 H+, proton  (chloroplast)
   Genes: ALDH3I1 [At4g34240]
   Note: Imported from aragem model, gpr from Uniprot
2. Acetate:CoA ligase (AMP-forming) (R00235), EC 6.2.1.1
   Adenosine 5-triphosphate + CoA + Acetate → Diphosphate, Pyrophosphate + Adenosine 5-monophosphate + [FA0705] CoA 2:0 [Acetyl coenzyme A]  (chloroplast)
   Genes: AXG93_1793s1250

MetaCyc:malate-oxaloacetate shuttle I
1. (S)-malate:NAD+ oxidoreductase (R00342), EC 1.1.1.37
   NAD+ + Malate ⇌ NADH + Oxaloacetate + H+, proton  (chloroplast)
   Genes: lcl_LVLJ01003810.1_prot_OAE19600.1_11012

MetaCyc:malate-oxaloacetate shuttle II
1. (S)-malate:NAD+ oxidoreductase (R00342), EC 1.1.1.37
   NAD+ + Malate ⇌ NADH + Oxaloacetate + H+, proton  (chloroplast)
   Genes: lcl_LVLJ01003810.1_prot_OAE19600.1_11012

MetaCyc:L-aspartate biosynthesis
1. L-Aspartate:2-oxoglutarate aminotransferase (R00355), EC 2.6.1.1
   alpha-Ketoglutarate, 2-Oxoglutarate + Aspartate ⇌ Glutamate + Oxaloacetate  (chloroplast)
   Genes: lcl_LVLJ01001380.1_prot_OAE29901.1_17047

MetaCyc:L-aspartate degradation I
1. L-Aspartate:2-oxoglutarate aminotransferase (R00355), EC 2.6.1.1
   alpha-Ketoglutarate, 2-Oxoglutarate + Aspartate ⇌ Glutamate + Oxaloacetate  (chloroplast)
   Genes: lcl_LVLJ01001380.1_prot_OAE29901.1_17047

MetaCyc:L-homoserine biosynthesis
1. ATP:L-aspartate 4-phosphotransferase (R00480), EC 2.7.2.4
   Adenosine 5-triphosphate + Aspartate → Adenosine 5-diphosphate + Aspartyl-4-phosphate  (chloroplast)
   Genes: AXG93_3415s1120
2. L-Aspartate-4-semialdehyde:NADP+ oxidoreductase (phosphorylating) (R02291), EC 1.2.1.11
   NADP+ + Orthophosphate + Aspartate 4-semialdehyde ⇌ NADPH + H+, proton + Aspartyl-4-phosphate  (chloroplast)

MetaCyc:L-cysteine biosynthesis I
1. acetyl-CoA:L-serine O-acetyltransferase (R00586), EC 2.3.1.30
   [FA0705] CoA 2:0 [Acetyl coenzyme A] + Serine → CoA + O-Acetyl-L-serine  (chloroplast)
   Genes: AXG93_1877s1020

MetaCyc:seleno-amino acid biosynthesis (plants)
1. acetyl-CoA:L-serine O-acetyltransferase (R00586), EC 2.3.1.30
   [FA0705] CoA 2:0 [Acetyl coenzyme A] + Serine → CoA + O-Acetyl-L-serine  (chloroplast)
   Genes: AXG93_1877s1020
2. selenocystathionine L-homocysteine-lyase (deaminating) (R04941), EC 4.4.1.13
   H2O, water + L-Selenocystathionine → Ammonia + Pyruvate + Selenohomocysteine  (chloroplast)
   Genes: CBL [At3g57050]

MetaCyc:L-phenylalanine degradation III
1. L-Phenylalanine:2-oxoglutarate aminotransferase (R00694), EC 2.6.1.1, 2.6.1.9
   alpha-Ketoglutarate, 2-Oxoglutarate + Phenylalanine ⇌ Glutamate + Phenylpyruvate  (chloroplast)
   Genes: lcl_LVLJ01001380.1_prot_OAE29901.1_17047

MetaCyc:glycerol-3-phosphate shuttle
1. sn-Glycerol-3-phosphate:NAD+ 2-oxidoreductase (R00842), EC 1.1.1.8
   NADH + H+, proton + Dihydroxyacetone phosphate → NAD+ + sn-Glycerol 3-phosphate  (chloroplast)
   Genes: AXG93_1877s1070

MetaCyc:glutathione biosynthesis
1. L-glutamate:L-cysteine gamma-ligase (ADP-forming) (R00894), EC 6.3.2.2
   Adenosine 5-triphosphate + Glutamate + Cysteine → Adenosine 5-diphosphate + Orthophosphate + gamma-L-Glutamyl-L-cysteine  (chloroplast)
2. gamma-L-glutamyl-L-cysteine:glycine ligase (ADP-forming) (R00497), EC 6.3.2.3
   Adenosine 5-triphosphate + Glycine + gamma-L-Glutamyl-L-cysteine → Adenosine 5-diphosphate + Orthophosphate + Glutathione + 2 H+, proton  (chloroplast)
   Genes: GSH2 [At5g27380]
   Note: Imported from aragem model, gpr from Uniprot

MetaCyc:beta-alanine biosynthesis II
1. Propanoate:CoA ligase (AMP-forming) (R00925), EC 6.2.1.1
   Adenosine 5-triphosphate + CoA + 4 H+, proton + Propanoate → Diphosphate, Pyrophosphate + Adenosine 5-monophosphate + Propanoyl-CoA  (chloroplast)
   Genes: AXG93_1793s1250

MetaCyc:pentose phosphate pathway (non-oxidative branch) I
1. D-Fructose 6-phosphate:D-glyceraldehyde-3-phosphate glycolaldehyde transferase (R01067), EC 2.2.1.1
   D-Fructose 6-phosphate + Glyceraldehyde 3-phosphate ⇌ 2 H+, proton + Xylulose 5-phosphate + Erythrose 4-phosphate  (chloroplast)
2. D-Ribulose-5-phosphate 3-epimerase (R01529), EC 5.1.3.1
   Ribulose 5-phosphate ⇌ Xylulose 5-phosphate  (chloroplast)
   Genes: lcl_LVLJ01000267.1_prot_OAE35085.1_16975

Glucosinolate biosynthesis
1. L-Leucine:2-oxoglutarate aminotransferase (R01090), EC 2.6.1.42
   alpha-Ketoglutarate, 2-Oxoglutarate + L-Leucine ⇌ Glutamate + 4-Methyl-2-oxopentanoate  (chloroplast)
2. L-Valine:2-oxoglutarate aminotransferase (R01214), EC 2.6.1.42
   alpha-Ketoglutarate, 2-Oxoglutarate + L-Valine ⇌ Glutamate + 3-Methyl-2-oxobutanoate  (chloroplast)

MetaCyc:L-leucine degradation I
1. L-Leucine:2-oxoglutarate aminotransferase (R01090), EC 2.6.1.42
   alpha-Ketoglutarate, 2-Oxoglutarate + L-Leucine ⇌ Glutamate + 4-Methyl-2-oxopentanoate  (chloroplast)

Valine, leucine and isoleucine degradation
1. L-Leucine:2-oxoglutarate aminotransferase (R01090), EC 2.6.1.42
   alpha-Ketoglutarate, 2-Oxoglutarate + L-Leucine ⇌ Glutamate + 4-Methyl-2-oxopentanoate  (chloroplast)
2. L-Valine:2-oxoglutarate aminotransferase (R01214), EC 2.6.1.42
   alpha-Ketoglutarate, 2-Oxoglutarate + L-Valine ⇌ Glutamate + 3-Methyl-2-oxobutanoate  (chloroplast)

MetaCyc:photosynthesis light reactions I (plastocyanin)
1. Ferredoxin:NADP+ oxidoreductase (R01195), EC 1.18.1.2
   NADP+ + H+, proton + 2 Reduced ferredoxin ⇌ NADPH + 2 Oxidized ferredoxin  (chloroplast)
   Genes: FNR2 [At1g20020] and FNR1 [At5g66190]

MetaCyc:L-valine degradation I
1. L-Valine:2-oxoglutarate aminotransferase (R01214), EC 2.6.1.42
   alpha-Ketoglutarate, 2-Oxoglutarate + L-Valine ⇌ Glutamate + 3-Methyl-2-oxobutanoate  (chloroplast)

MetaCyc:L-citrulline degradation
1. ATP:carbamate phosphotransferase (R01395), EC 6.3.5.5
   Adenosine 5-triphosphate + Carbamate ⇌ Adenosine 5-diphosphate + H+, proton + Carbamoyl phosphate  (chloroplast)
   Genes: AXG93_1587s1090 or AXG93_3846s1130
2. Carbamoyl-phosphate:L-ornithine carbamoyltransferase (R01398), EC 2.1.3.3
   L-Ornithine + Carbamoyl phosphate ⇌ Orthophosphate + L-Citrulline  (chloroplast)
   Genes: AXG93_2852s1150

MetaCyc:UMP biosynthesis I
1. CBP synthase (CBPS_h), EC 6.3.5.5
   H2O, water + 2 Adenosine 5-triphosphate + Glutamine + Bicarbonate → 2 Adenosine 5-diphosphate + Orthophosphate + Glutamate + 2 H+, proton + Carbamoyl phosphate  (chloroplast)
   Genes: CARB [At1g29900] and CARA [At3g27740]
2. carbamoyl-phosphate:L-aspartate carbamoyltransferase (R01397), EC 2.1.3.2
   Aspartate + Carbamoyl phosphate → Orthophosphate + H+, proton + N-Carbamoyl-L-aspartate  (chloroplast)
   Genes: AXG93_1275s1060

MetaCyc:L-threonine biosynthesis
1. H-Ser kinase (HSerK_h), EC 2.7.1.39
   Adenosine 5-triphosphate + Homoserine → Adenosine 5-diphosphate + H+, proton + O-Phosphohomoserine  (chloroplast)
   Genes: AXG93_900s1080
2. O-phospho-L-homoserine phosphate-lyase (adding water;L-threonine-forming) (R01466), EC 4.2.3.1
   H2O, water + O-Phosphohomoserine → Orthophosphate + L-Threonine  (chloroplast)
   Genes: AXG93_4031s1270

Fatty acid metabolism
1. malonyl-CoA:[acyl-carrier-protein] S-malonyltransferase (R01626), EC 2.3.1.39, 2.3.1.85, 2.3.1.86, 2.3.1.-
   [FA0705] CoA 3:1;O2 [Malonyl-Coenzyme A] + holo-[acyl-carrier-protein] ⇌ CoA + Malonyl-acyl-carrier-protein  (chloroplast)

MetaCyc:3-dehydroquinate biosynthesis I
1. Phosphoenolpyruvate:D-erythrose-4-phosphate C-(1-carboxyvinyl)transferase (phosphate hydrolysing, 2-carboxy-2-oxoethyl-forming) (R01826), EC 2.5.1.54
   H2O, water + Phosphoenolpyruvate + Erythrose 4-phosphate ⇌ Orthophosphate + 3-Deoxy-D-arabino-heptulosonate-7-phosphate  (chloroplast)
   Genes: AXG93_4346s1040
2. 2-Dehydro-3-deoxy-D-arabino-heptonate 7-phosphate phosphate-lyase (cyclyzing) (R03083), EC 4.2.3.4
   3-Deoxy-D-arabino-heptulosonate-7-phosphate → Orthophosphate + 3-Dehydroquinate  (chloroplast)
   Genes: AXG93_4324s1570

MetaCyc:UDP-N-acetyl-D-glucosamine biosynthesis II
1. alpha-D-Glucose 6-phosphate ketol-isomerase (R02740), EC 5.3.1.9
   alpha-D-Glucose 6-phosphate ⇌ D-Fructose 6-phosphate  (chloroplast)
   Genes: AXG93_1487s1300

MetaCyc:sucrose degradation III (sucrose invertase)
1. alpha-D-Glucose 6-phosphate ketol-isomerase (R02740), EC 5.3.1.9
   alpha-D-Glucose 6-phosphate ⇌ D-Fructose 6-phosphate  (chloroplast)
   Genes: AXG93_1487s1300

MetaCyc:gallate biosynthesis
1. 3-dehydroquinate hydro-lyase (R03084), EC 4.2.1.10
   3-Dehydroquinate ⇌ H2O, water + 3-Dehydroshikimate  (chloroplast)

MetaCyc:L-proline biosynthesis I (from L-glutamate)
1. (spontaneous) (R03314)
   L-glutamic ⇌ H2O, water + H+, proton + (S)-1-pyrroline-5-carboxylate  (chloroplast)

MetaCyc:L-proline biosynthesis III (from L-ornithine)
1. (spontaneous) (R03314)
   L-glutamic ⇌ H2O, water + H+, proton + (S)-1-pyrroline-5-carboxylate  (chloroplast)
2. L-ornithine:2-oxo-acid aminotransferase (R00667), EC 2.6.1.13
   alpha-Ketoglutarate, 2-Oxoglutarate + L-Ornithine + H+, proton ⇌ Glutamate + L-glutamic  (chloroplast)
   Genes: GRMZM2G119583_T02.CDS or GRMZM2G119583_T01.CDS or GRMZM2G005973_T01.CDS
   Note: Evidence and GPR from Uniprot or BRENDA

MetaCyc:L-proline degradation I
1. (spontaneous) (R03314)
   L-glutamic ⇌ H2O, water + H+, proton + (S)-1-pyrroline-5-carboxylate  (chloroplast)

MetaCyc:beta-carotene biosynthesis
1. carotenoid beta-end group lyase (decyclizing) (R05341), EC 5.5.1.19
   Lycopene → gamma-carotene  (chloroplast)
2. carotenoid beta-end group lyase (decyclizing) (R03824), EC 5.5.1.19
   gamma-carotene → beta-Carotene  (chloroplast)

MetaCyc:L-isoleucine biosynthesis I (from threonine)
1. (R)-2,3-Dihydroxy-3-methylpentanoate hydro-lyase (R05070), EC 4.2.1.9
   (R)-2,3-Dihydroxy-3-methylpentanoate → H2O, water + (S)-3-Methyl-2-oxopentanoic acid  (chloroplast)
2. pyruvate:2-oxobutanoate acetaldehydetransferase (decarboxylating) (R08648), EC 2.2.1.6
   Pyruvate + 2 H+, proton + 2-Oxobutanoate → CO2, carbon dioxide + (S)-2-Aceto-2-hydroxybutanoate  (chloroplast)

MetaCyc:violaxanthin, antheraxanthin and zeaxanthin interconversion
1. zeaxanthin,NADH:oxygen oxidoreductase (R06946), EC 1.14.15.21
   O2, oxygen + 2 H+, proton + 2 Reduced ferredoxin + Zeaxanthin → H2O, water + 2 Oxidized ferredoxin + Antheraxanthin  (chloroplast)

MetaCyc:neoxanthin biosynthesis
1. violaxanthin-neoxanthin isomerase (epoxide-opening) (R06948), EC 5.3.99.9
   Violaxanthin ⇌ neoxanthin  (chloroplast)
2. rxn04758 (R06949), EC 1.14.15.24
   neoxanthin ⇌ 9'-cis-Neoxanthin  (chloroplast)

MetaCyc:abscisic acid biosynthesis
1. 9'-cis-Neoxanthin:9-cis-epoxycarotenoid dioxygenase (R06952), EC 1.13.11.51
   O2, oxygen + 9'-cis-Neoxanthin ⇌ Xanthoxin + C25-Allenic-apo-aldehyde  (chloroplast)

MetaCyc:GDP-alpha-D-glucose biosynthesis
1. Phosphoglucomutase (PGM_h), EC 5.4.2.2
   beta-D-glucose 6-phosphate ⇌ Glucose 1-phosphate  (chloroplast)
   Genes: AXG93_3751s1040
2. alpha-D-glucose 1,6-phosphomutase (R08639), EC 5.4.2.2
   2 H+, proton + Glucose 1-phosphate ⇌ D-Glucose 6-phosphate  (chloroplast)
   Genes: AXG93_3751s1040

MetaCyc:UDP-alpha-D-glucose biosynthesis
1. Phosphoglucomutase (PGM_h), EC 5.4.2.2
   beta-D-glucose 6-phosphate ⇌ Glucose 1-phosphate  (chloroplast)
   Genes: AXG93_3751s1040
2. alpha-D-glucose 1,6-phosphomutase (R08639), EC 5.4.2.2
   2 H+, proton + Glucose 1-phosphate ⇌ D-Glucose 6-phosphate  (chloroplast)
   Genes: AXG93_3751s1040

MetaCyc:dTDP-beta-L-rhamnose biosynthesis
1. Phosphoglucomutase (PGM_h), EC 5.4.2.2
   beta-D-glucose 6-phosphate ⇌ Glucose 1-phosphate  (chloroplast)
   Genes: AXG93_3751s1040
2. alpha-D-glucose 1,6-phosphomutase (R08639), EC 5.4.2.2
   2 H+, proton + Glucose 1-phosphate ⇌ D-Glucose 6-phosphate  (chloroplast)
   Genes: AXG93_3751s1040

MetaCyc:CO2 fixation into oxaloacetate (anaplerotic)
1. carbonate hydro-lyase (carbon-dioxide-forming) (R10092), EC 4.2.1.1
   H+, proton + Bicarbonate ⇌ H2O, water + CO2, carbon dioxide  (chloroplast)
   Genes: AXG93_1865s1160

MetaCyc:cyanate degradation
1. carbonate hydro-lyase (carbon-dioxide-forming) (R10092), EC 4.2.1.1
   H+, proton + Bicarbonate ⇌ H2O, water + CO2, carbon dioxide  (chloroplast)
   Genes: AXG93_1865s1160

MetaCyc:assimilatory sulfate reduction II
1. APS reductase (APSR_h), EC 1.8.4.9
   2 Glutathione + Adenosine 5-phosphosulfate → Adenosine 5-monophosphate + 2 H+, proton + Sulfite + Glutathione disulfide  (chloroplast)
2. ATP sulfurylase (ATPSL_h), EC 2.7.7.4
   Adenosine 5-triphosphate + Sulfate + H+, proton → Diphosphate, Pyrophosphate + Adenosine 5-phosphosulfate  (chloroplast)
   Genes: AXG93_2767s1070

sulfur assimilation
1. APS reductase (APSR_h), EC 1.8.4.9
   2 Glutathione + Adenosine 5-phosphosulfate → Adenosine 5-monophosphate + 2 H+, proton + Sulfite + Glutathione disulfide  (chloroplast)
2. ATP sulfurylase (ATPSL_h), EC 2.7.7.4
   Adenosine 5-triphosphate + Sulfate + H+, proton → Diphosphate, Pyrophosphate + Adenosine 5-phosphosulfate  (chloroplast)
   Genes: AXG93_2767s1070

MetaCyc:assimilatory sulfate reduction IV
1. ATP sulfurylase (ATPSL_h), EC 2.7.7.4
   Adenosine 5-triphosphate + Sulfate + H+, proton → Diphosphate, Pyrophosphate + Adenosine 5-phosphosulfate  (chloroplast)
   Genes: AXG93_2767s1070
2. ATP:adenylylsulfate 3'-phosphotransferase (R00509), EC 2.7.1.25
   Adenosine 5-triphosphate + 3 H+, proton + Adenosine 5-phosphosulfate → Adenosine 5-diphosphate + 3'-Phosphoadenylyl sulfate  (chloroplast)
   Genes: APK [At2g14750] or APK4 [At5g67520] or AKN2 [At4g39940]
   Note: Imported from aragem model, gpr from Uniprot

MetaCyc:sulfate activation for sulfonation
1. ATP sulfurylase (ATPSL_h), EC 2.7.7.4
   Adenosine 5-triphosphate + Sulfate + H+, proton → Diphosphate, Pyrophosphate + Adenosine 5-phosphosulfate  (chloroplast)
   Genes: AXG93_2767s1070
2. ATP:adenylylsulfate 3'-phosphotransferase (R00509), EC 2.7.1.25
   Adenosine 5-triphosphate + 3 H+, proton + Adenosine 5-phosphosulfate → Adenosine 5-diphosphate + 3'-Phosphoadenylyl sulfate  (chloroplast)
   Genes: APK [At2g14750] or APK4 [At5g67520] or AKN2 [At4g39940]
   Note: Imported from aragem model, gpr from Uniprot

UMP synthesis
1. CBP synthase (CBPS_h), EC 6.3.5.5
   H2O, water + 2 Adenosine 5-triphosphate + Glutamine + Bicarbonate → 2 Adenosine 5-diphosphate + Orthophosphate + Glutamate + 2 H+, proton + Carbamoyl phosphate  (chloroplast)
   Genes: CARB [At1g29900] and CARA [At3g27740]

MetaCyc:L-glutamine biosynthesis I
1. Gln synthetase (GlnS_h), EC 6.3.1.2
   Adenosine 5-triphosphate + Ammonia + Glutamate → Adenosine 5-diphosphate + Orthophosphate + Glutamine + H+, proton  (chloroplast)
   Genes: AXG93_1847s1230 or AXG93_2899s1310 or lcl_LVLJ01002657.1_prot_OAE24285.1_153 or lcl_LVLJ01002841.1_prot_OAE23439.1_17912

MetaCyc:ammonia assimilation cycle I
1. Gln synthetase (GlnS_h), EC 6.3.1.2
   Adenosine 5-triphosphate + Ammonia + Glutamate → Adenosine 5-diphosphate + Orthophosphate + Glutamine + H+, proton  (chloroplast)
   Genes: AXG93_1847s1230 or AXG93_2899s1310 or lcl_LVLJ01002657.1_prot_OAE24285.1_153 or lcl_LVLJ01002841.1_prot_OAE23439.1_17912

glutamine synthesis
1. Gln synthetase (GlnS_h), EC 6.3.1.2
   Adenosine 5-triphosphate + Ammonia + Glutamate → Adenosine 5-diphosphate + Orthophosphate + Glutamine + H+, proton  (chloroplast)
   Genes: AXG93_1847s1230 or AXG93_2899s1310 or lcl_LVLJ01002657.1_prot_OAE24285.1_153 or lcl_LVLJ01002841.1_prot_OAE23439.1_17912

THF recycling
1. For-THF ligase (ForTHFL_h), EC 6.3.4.3
   Adenosine 5-triphosphate + Formate + 5,6,7,8-Tetrahydrofolate → Adenosine 5-diphosphate + Orthophosphate + 10-Formyltetrahydrofolate  (chloroplast)

pyrophosphate recycling
1. inorganic PPiase (PPiase_h), EC 3.6.1.1
   H2O, water + Diphosphate, Pyrophosphate → 2 Orthophosphate + H+, proton  (chloroplast)

NAD synthesis
1. Quinolinate synthase (QS_h), EC 2.5.1.72
   Dihydroxyacetone phosphate + iminoaspartate → 2 H2O, water + Orthophosphate + H+, proton + quinolinate  (chloroplast)
2. quinolinic acid phosphoribosyltransferase (QAPRTase_h), EC 2.4.2.19
   2 H+, proton + 5-Phosphoribosyl 1-pyrophosphate + quinolinate → CO2, carbon dioxide + Diphosphate, Pyrophosphate + Nicotinic acid ribonucleotide  (chloroplast)

PRPP synthesis
1. R5P diphosphokinase (R5PDPK_h), EC 2.7.6.1
   Adenosine 5-triphosphate + D-Ribose 5-phosphate → Adenosine 5-monophosphate + H+, proton + 5-Phosphoribosyl 1-pyrophosphate  (chloroplast)
   Genes: lcl_LVLJ01001430.1_prot_OAE29715.1_11540

pyruvate decarboxylation
1. Pyr dehydrogenase (PyrDH2_h), EC 1.2.4.1
   (R)-N6-lipoyl-L-lysyl-[protein] + 2-(alpha-Hydroxyethyl)thiamine diphosphate → ThPP, Thiamine pyrophosphate + (R)-N6-(S8-acetyldihydrolipoyl)-L-lysine residue  (chloroplast)
   Genes: AXG93_1052s1020 or AXG93_1112s1030 or lcl_LVLJ01002657.1_prot_OAE24279.1_147
2. DHL acetyltransferase (DHLAcT_h), EC 2.3.1.12
   CoA + (R)-N6-(S8-acetyldihydrolipoyl)-L-lysine residue ⇌ [FA0705] CoA 2:0 [Acetyl coenzyme A] + (R)-N6-dihydrolipoyl-L-lysyl-(protein)  (chloroplast)
   Genes: AXG93_2190s1000

MetaCyc:UDP-alpha-D-galactose biosynthesis
1. UDPG epimerase (UGE_h), EC 5.1.3.2
   UDP-Glucose ⇌ UDP-alpha-D-galactose  (chloroplast)

UDP-galactose synthesis
1. UDPG epimerase (UGE_h), EC 5.1.3.2
   UDP-Glucose ⇌ UDP-alpha-D-galactose  (chloroplast)

starch degradation
1. amylase (bAMY1_h), EC 3.2.1.1, 3.2.1.2
   H2O, water + Starch, X+5 glucose units → Maltose + Starch, X+3 glucose units  (chloroplast)
2. disproportionating enzyme (DPE11_h), EC 2.4.1.25
   2 Starch, X+3 glucose units → Glucose + Starch, X+5 glucose units  (chloroplast)

lysophosphatidic acid synthesis, chloroplast
1. glycerol 3-phosphate acyltransferase (GPAT_h1), EC 2.3.1.15
   sn-Glycerol 3-phosphate [chloroplast] + [FA0706] 16:0-acp [Hexadecanoyl-[acyl-carrier-protein]] [chloroplast] → holo-[acyl-carrier-protein] [chloroplast] + [GP1005] LPA(16:0/0:0) [chloroplastMembrane]
   Evidence: PMID 16774646
2. glycerol 3-phosphate acyltransferase (GPAT_h2), EC 2.3.1.15
   sn-Glycerol 3-phosphate [chloroplast] + [FA0706] 18:1(9Z)-acp [Oleoyl-(acyl-carrier-protein)] [chloroplast] → holo-[acyl-carrier-protein] [chloroplast] + [GP1005] LPA(18:1(9Z)/0:0), prokaryotic [chloroplastMembrane]
   Evidence: PMID 16774646

phosphatidic acid synthesis, chloroplast
1. 1-acyl-sn-glycerol-3-phosphate acyltransferase (LPAT_h1), EC 2.3.1.n4
   [FA0706] 16:0-acp [Hexadecanoyl-[acyl-carrier-protein]] [chloroplast] + [GP1005] LPA(16:0/0:0) [chloroplastMembrane] → holo-[acyl-carrier-protein] [chloroplast] + [GP1001] PA(16:0/16:0) [chloroplastMembrane]
   Evidence: PMID 15169931
2. 1-acyl-sn-glycerol-3-phosphate acyltransferase (LPAT_h2), EC 2.3.1.n4
   [FA0706] 16:0-acp [Hexadecanoyl-[acyl-carrier-protein]] [chloroplast] + [GP1005] LPA(18:1(9Z)/0:0), prokaryotic [chloroplastMembrane] → holo-[acyl-carrier-protein] [chloroplast] + [GP1001] PA(18:1(9Z)/16:0), prokaryotic [chloroplastMembrane]
   Evidence: PMID 15169931

CDP-diacylglycerol synthesis, chloroplast
1. CDP-diacylglycerol synthase (CDS_h), EC 2.7.7.41
   Cytidine triphosphate [chloroplast] + H+, proton [chloroplast] + [GP1001] PA(18:1(9Z)/16:0), prokaryotic [chloroplastMembrane] → Diphosphate, Pyrophosphate [chloroplast] + [GP1301] CDP-DG(18:1(9Z)/16:0), prokaryotic [chloroplastMembrane]

phosphatidylglycerophosphate synthesis, chloroplast
1. phosphatidylglycerol-phosphate synthase (PGPS_h), EC 2.7.8.5
   sn-Glycerol 3-phosphate [chloroplast] + [GP1301] CDP-DG(18:1(9Z)/16:0), prokaryotic [chloroplastMembrane] → Cytidine 5-monophosphate [chloroplast] + H+, proton [chloroplast] + [GP0501] PGP(18:1(9Z)/16:0), prokaryotic [chloroplastMembrane]

sulfolipid synthesis, prokaryotic pathway
1. omega-6 fatty acid desaturase, chloroplastic (FAD6_h15), EC 1.14.19.23
   O2, oxygen [chloroplast] + 2 H+, proton [chloroplast] + 2 Reduced ferredoxin [chloroplast] + [GL0501] SQDG(18:1(9Z)/16:0), prokaryotic [chloroplastMembrane] → 2 H2O, water [chloroplast] + 2 Oxidized ferredoxin [chloroplast] + [GL0501] SQDG(18:2(9Z,12Z)/16:0), prokaryotic [chloroplastMembrane]
   Genes: AXG93_2278s1000 or AXG93_4492s1380
2. sn-2 acyl-lipid omega-3 desaturase, chloroplastic (FAD7_8_h18), EC 1.14.19.35
   O2, oxygen [chloroplast] + 2 H+, proton [chloroplast] + 2 Reduced ferredoxin [chloroplast] + [GL0501] SQDG(18:2(9Z,12Z)/16:0), prokaryotic [chloroplastMembrane] → 2 H2O, water [chloroplast] + 2 Oxidized ferredoxin [chloroplast] + [GL0501] SQDG(18:3(9Z,12Z,15Z)/16:0), prokaryotic [chloroplastMembrane]
   Genes: AXG93_509s1430
   Evidence: PMID 15545277

sulfolipid synthesis, eukaryotic pathway
1. sulfoquinovosyl transferase (SQD3), EC 2.4.1.-
   UDP-6-sulfoquinovose [chloroplast] + [GL0201] DG(16:0/18:2(9Z,12Z)), eukaryotic [chloroplastMembrane] → Uridine diphosphate [chloroplast] + H+, proton [chloroplast] + [GL0501] SQDG(16:0/18:2(9Z,12Z)), eukaryotic [chloroplastMembrane]
2. sn-2 acyl-lipid omega-3 desaturase, chloroplastic (FAD7_8_h19), EC 1.14.19.35
   O2, oxygen [chloroplast] + 2 H+, proton [chloroplast] + 2 Reduced ferredoxin [chloroplast] + [GL0501] SQDG(16:0/18:2(9Z,12Z)), eukaryotic [chloroplastMembrane] → 2 H2O, water [chloroplast] + 2 Oxidized ferredoxin [chloroplast] + [GL0501] SQDG(16:0/18:3(9Z,12Z,15Z)), eukaryotic [chloroplastMembrane]
   Genes: AXG93_509s1430
   Evidence: PMID 15545277

MetaCyc:sulfoquinovosyl diacylglycerol biosynthesis
1. UDP-sulfoquinovose synthase (SQD1), EC 3.13.1.1
   UDP-Glucose + H+, proton + Sulfite → H2O, water + UDP-6-sulfoquinovose  (chloroplast)

lipid remodeling, heat shock stress
1. heat Inducible Lipase (HIL_h1), EC 3.1.1.-
   H2O, water [chloroplast] + [GL0501] MGDG(18:3(9Z,12Z,15Z)/16:2(7Z,10Z)), prokaryotic [chloroplastMembrane] → H+, proton [chloroplast] + [FA0101] FA 18:3(9Z,12Z,15Z) [chloroplastMembrane] + [GL0401] MGMG(0:0/16:2(7Z,10Z)) [chloroplast]

MetaCyc:alpha-linolenate metabolites biosynthesis
1. 13-lipoperoxidase (LOX_h), EC 1.13.11.12
   O2, oxygen [chloroplast] + [FA0101] FA 18:3(9Z,12Z,15Z) [chloroplastMembrane] → [FA0200] FA 18:3;O2 [(9Z,11E,15Z)-(13S)-Hydroperoxyoctadeca-9,11,15-trienoate] [chloroplastMembrane]
   Genes: AXG93_1040s1450

MetaCyc:jasmonic acid biosynthesis
1. 13-lipoperoxidase (LOX_h), EC 1.13.11.12
   O2, oxygen [chloroplast] + [FA0101] FA 18:3(9Z,12Z,15Z) [chloroplastMembrane] → [FA0200] FA 18:3;O2 [(9Z,11E,15Z)-(13S)-Hydroperoxyoctadeca-9,11,15-trienoate] [chloroplastMembrane]
   Genes: AXG93_1040s1450

MetaCyc:traumatin and (Z)-3-hexen-1-yl acetate biosynthesis
1. 13-lipoperoxidase (LOX_h), EC 1.13.11.12
   O2, oxygen [chloroplast] + [FA0101] FA 18:3(9Z,12Z,15Z) [chloroplastMembrane] → [FA0200] FA 18:3;O2 [(9Z,11E,15Z)-(13S)-Hydroperoxyoctadeca-9,11,15-trienoate] [chloroplastMembrane]
   Genes: AXG93_1040s1450

oxylipin metabolism
1. 13-lipoperoxidase (LOX_h), EC 1.13.11.12
   O2, oxygen [chloroplast] + [FA0101] FA 18:3(9Z,12Z,15Z) [chloroplastMembrane] → [FA0200] FA 18:3;O2 [(9Z,11E,15Z)-(13S)-Hydroperoxyoctadeca-9,11,15-trienoate] [chloroplastMembrane]
   Genes: AXG93_1040s1450

MetaCyc:geranyl diphosphate biosynthesis
1. dimethylallyltranstransferase_d0 (DMAT_h), EC 2.5.1.1
   [PR0101] Isopentenyl_diphosphate + Dimethylallyl_diphosphate → Diphosphate, Pyrophosphate + Geranyl_diphosphate  (chloroplast)

MetaCyc:trans, trans-farnesyl diphosphate biosynthesis
1. dimethylallyltranstransferase_d0 (DMAT_h), EC 2.5.1.1
   [PR0101] Isopentenyl_diphosphate + Dimethylallyl_diphosphate → Diphosphate, Pyrophosphate + Geranyl_diphosphate  (chloroplast)
2. (2E,6E)-farnesyl diphosphate synthase (FPPS_h), EC 2.5.1.10
   [PR0101] Isopentenyl_diphosphate + Geranyl_diphosphate → Diphosphate, Pyrophosphate + [PR010301] trans_trans-Farnesyl_diphosphate  (chloroplast)

MetaCyc:polyisoprenoid biosynthesis
1. (2E,6E)-farnesyl diphosphate synthase (FPPS_h), EC 2.5.1.10
   [PR0101] Isopentenyl_diphosphate + Geranyl_diphosphate → Diphosphate, Pyrophosphate + [PR010301] trans_trans-Farnesyl_diphosphate  (chloroplast)

MetaCyc:geranylgeranyl diphosphate biosynthesis
1. geranylgeranyl pyrophosphate synthetase d0 (GPPS_h), EC 2.5.1.29
   [PR0101] Isopentenyl_diphosphate + [PR010301] trans_trans-Farnesyl_diphosphate ⇌ Diphosphate, Pyrophosphate + Geranylgeranyl_diphosphate  (chloroplast)

MetaCyc:plaunotol biosynthesis
1. geranylgeranyl pyrophosphate synthetase d0 (GPPS_h), EC 2.5.1.29
   [PR0101] Isopentenyl_diphosphate + [PR010301] trans_trans-Farnesyl_diphosphate ⇌ Diphosphate, Pyrophosphate + Geranylgeranyl_diphosphate  (chloroplast)

Redox cofactors
1. Alternative NAD(P)H-ubiquinone oxidoreductase C1 (AOX4_h), EC 1.10.3.11
   O2, oxygen + 2 Plastoquinol-9 → 2 H2O, water + 2 Plastoquinone-9  (chloroplast)

MetaCyc:alpha-carotene biosynthesis
1. carotenoid beta-end group lyase (decyclizing); 5.5.1.19 (R06962)
   delta-Carotene → alpha-Carotene  (chloroplast)

MetaCyc:lutein biosynthesis
1. carotenoid beta-end group lyase (decyclizing); 5.5.1.19 (R06962)
   delta-Carotene → alpha-Carotene  (chloroplast)

MetaCyc:L-asparagine biosynthesis I
1. L-aspartate:L-glutamine amido-ligase (AMP-forming) (R00578), EC 6.3.5.4
   H2O, water + Adenosine 5-triphosphate + Aspartate + Glutamine → Diphosphate, Pyrophosphate + Adenosine 5-monophosphate + Glutamate + H+, proton + L-Asparagine  (chloroplast)

MetaCyc:4-aminobenzoate biosynthesis I
1. chorismate:L-glutamine aminotransferase; 2.6.1.85 (R01716)
   Glutamine + H+, proton + Chorismate → Glutamate + 4-Amino-4-deoxychorismate  (chloroplast)
2. 4-amino-4-deoxychorismate pyruvate-lyase; 4.1.3.38 (R05553)
   4-Amino-4-deoxychorismate → Pyruvate + H+, proton + 4-Aminobenzoate; p-ABA  (chloroplast)

MetaCyc:tetrahydrofolate biosynthesis II
1. chorismate:L-glutamine aminotransferase; 2.6.1.85 (R01716)
   Glutamine + H+, proton + Chorismate → Glutamate + 4-Amino-4-deoxychorismate  (chloroplast)
2. 4-amino-4-deoxychorismate pyruvate-lyase; 4.1.3.38 (R05553)
   4-Amino-4-deoxychorismate → Pyruvate + H+, proton + 4-Aminobenzoate; p-ABA  (chloroplast)

MetaCyc:trans-zeatin biosynthesis
1. 2-isopentenyl-diphosphate:AMP delta2-isopentenyltransferase (R04038), EC 2.5.1.27
   Adenosine 5-monophosphate + 2 H+, proton + Dimethylallyl_diphosphate → Diphosphate, Pyrophosphate + N6-Prenyladenosine 5'-phosphate  (chloroplast)

MetaCyc:UTP and CTP de novo biosynthesis
1. ATP:UMP phosphotransferase (R00158), EC 2.7.4.14, 2.7.4.22
   Adenosine 5-triphosphate + Uridine 5-phosphate ⇌ Adenosine 5-diphosphate + Uridine diphosphate  (chloroplast)
   Genes: AT3G18680 [At3g18680]

MetaCyc:pyrimidine ribonucleotides interconversion
1. ATP:UMP phosphotransferase (R00158), EC 2.7.4.14, 2.7.4.22
   Adenosine 5-triphosphate + Uridine 5-phosphate ⇌ Adenosine 5-diphosphate + Uridine diphosphate  (chloroplast)
   Genes: AT3G18680 [At3g18680]
2. ATP:CMP phosphotransferase (R00512), EC 2.7.4.14, 2.7.4.25
   Adenosine 5-triphosphate + Cytidine 5-monophosphate ⇌ Adenosine 5-diphosphate + CDP  (chloroplast)
   Genes: A0A699GDF5
   Note: Imported from aragem model, gpr from Uniprot

MetaCyc:adenine and adenosine salvage II
1. AMP:diphosphate phospho-D-ribosyltransferase (R00190), EC 2.4.2.7
   Diphosphate, Pyrophosphate + Adenosine 5-monophosphate ⇌ 5-Phosphoribosyl 1-pyrophosphate + Adenine  (chloroplast)
   Genes: APT1 [At1g27450]

MetaCyc:S-methyl-5-thio-alpha-D-ribose 1-phosphate degradation I
1. 2-oxoglutaramate amidohydrolase (R00269), EC 3.5.1.111, 3.5.1.3
   H2O, water + 2-Oxoglutaramate → Ammonia + alpha-Ketoglutarate, 2-Oxoglutarate + H+, proton  (chloroplast)
   Genes: AT5G12040 [At5g12040]
   Note: Imported from aragem model, gpr from Uniprot

MetaCyc:reactive oxygen species degradation
1. glutathione:hydrogen-peroxide oxidoreductase (R00274), EC 1.11.1.9
   Hydrogen peroxide + 2 Glutathione → 2 H2O, water + Glutathione disulfide  (chloroplast)
   Genes: GPX7 [At4g31870]
   Note: Imported from aragem model, gpr from Uniprot
2. hydrogen-peroxide:hydrogen-peroxide oxidoreductase (R00009), EC 1.11.1.21, 1.11.1.6
   2 Hydrogen peroxide → 2 H2O, water + O2, oxygen  (chloroplast)
   Note: Imported from aragem model, gpr from Uniprot

MetaCyc:3-(4-hydroxyphenyl)pyruvate biosynthesis
1. L-tyrosine:2-oxoglutarate aminotransferase (R00734), EC 2.6.1.1, 2.6.1.9
   alpha-Ketoglutarate, 2-Oxoglutarate + H+, proton + L-Tyrosine ⇌ Glutamate + 3-(4-Hydroxyphenyl)pyruvate  (chloroplast)
   Genes: ASP5 [AT4G31990] or ASP3 [AT5G11520] or HISN6B [AT1G71920] or HPA1 [AT5G10330] or AAT [AT2G22250]

MetaCyc:L-tyrosine degradation I
1. L-tyrosine:2-oxoglutarate aminotransferase (R00734), EC 2.6.1.1, 2.6.1.9
   alpha-Ketoglutarate, 2-Oxoglutarate + H+, proton + L-Tyrosine ⇌ Glutamate + 3-(4-Hydroxyphenyl)pyruvate  (chloroplast)
   Genes: ASP5 [AT4G31990] or ASP3 [AT5G11520] or HISN6B [AT1G71920] or HPA1 [AT5G10330] or AAT [AT2G22250]
2. 4-hydroxyphenylpyruvate:oxygen oxidoreductase (hydroxylating,decarboxylating); 1.13.11.27 (R02521)
   O2, oxygen + 3-(4-Hydroxyphenyl)pyruvate → CO2, carbon dioxide + Homogentisate  (chloroplast)
   Genes: PDS1 [AT1G06570]